Pathway: Xylene degradation - Rhodococcus sp. DK17
KEGG pathway rhdk00622
Organism: Rhodococcus sp. DK17 (Prokaryotes > Bacteria > Actinomycetota > Rhodococcus)
Projected from a reference pathway through KEGG orthologs, so not all of it need apply to this organism.
Only part of this genome's gene assignments is listed here.
Class: Metabolism > Xenobiotics biodegradation and metabolism

Reactions
  4-Hydroxy-2-oxopentanoate => Pyruvate + Acetaldehyde. Acetaldehyde + Pyruvate <=> 4-Hydroxy-2-oxopentanoate (R00750, EC 4.1.3.39). Catalysed by 4-hydroxy 2-oxovalerate aldolase: dmpG (PST05_02535), dmpG (PST05_19740), dmpG (PST05_23175), dmpG (PST05_29535), dmpG (PST05_42805).
  Toluate => cis-1,2-Dihydroxy-4-methylcyclohexa-3,5-diene-1-carboxylate. Toluate + Oxygen + NADH + H+ <=> cis-1,2-Dihydroxy-4-methylcyclohexa-3,5-diene-1-carboxylate + NAD+ (R05290, EC 1.14.12.-). Catalysed by benzoate/toluate 1,2-dioxygenase subunit alpha: benA (PST05_12105); benzoate/toluate 1,2-dioxygenase subunit beta: benB (PST05_12110); benzoate/toluate 1,2-dioxygenase reductase component: benC (PST05_12115).
  o-Toluate => 1,2-Dihydroxy-6-methylcyclohexa-3,5-dienecarboxylate. o-Toluate + Oxygen + NADH + H+ <=> 1,2-Dihydroxy-6-methylcyclohexa-3,5-dienecarboxylate + NAD+ (R05428, EC 1.14.12.-). Catalysed by benzoate/toluate 1,2-dioxygenase subunit alpha: benA; benzoate/toluate 1,2-dioxygenase subunit beta: benB; benzoate/toluate 1,2-dioxygenase reductase component: benC.
  m-Methylbenzoate => 1,6-Dihydroxy-5-methylcyclohexa-2,4-dienecarboxylate. m-Methylbenzoate + NADH + Oxygen + H+ <=> 1,6-Dihydroxy-5-methylcyclohexa-2,4-dienecarboxylate + NAD+ (R05665, EC 1.14.12.-). Catalysed by benzoate/toluate 1,2-dioxygenase subunit alpha: benA; benzoate/toluate 1,2-dioxygenase subunit beta: benB; benzoate/toluate 1,2-dioxygenase reductase component: benC.
  Toluate => cis-1,2-Dihydroxy-4-methylcyclohexa-3,5-diene-1-carboxylate. Toluate + Oxygen + NADPH + H+ <=> cis-1,2-Dihydroxy-4-methylcyclohexa-3,5-diene-1-carboxylate + NADP+ (R05291, EC 1.14.12.-). Catalysed by benzoate/toluate 1,2-dioxygenase subunit alpha: benA; benzoate/toluate 1,2-dioxygenase subunit beta: benB; benzoate/toluate 1,2-dioxygenase reductase component: benC.

Modules complete in this genome
  Benzoate degradation, benzoate => catechol / methylbenzoate => methylcatechol (M00551)
